Path2Models BMID000000142771: Fructose and mannose metabolism
Organism: Helicobacter pylori Puno135
12 reactions and 8 genes.
The model assigns no subsystems; reactions are grouped by the KEGG pathway of their KEGG reaction, so a group may be only a fragment of its pathway. Arrows are two-way because the pipeline did not curate directions.

reaction | equation | compartment | EC | gene rule | PMID
MNXR2184_i: D-fructose-1,6-bisphosphate D-glyceraldehyde-3-phosphate-lyase (glycerone-phosphate-forming) | D-fructofuranose 1,6-bisphosphate(4-) ⇌ D-glyceraldehyde 3-phosphate + glycerone phosphate | intracellular | 4.1.2.13 | HPPN135_00875 | -
MNXR5115_i: D-glyceraldehyde-3-phosphate aldose-ketose-isomerase | glycerone phosphate ⇌ D-glyceraldehyde 3-phosphate | intracellular | 5.3.1.1 | HPPN135_00980 | -
MNXR2185_i: D-Fructose 1-phosphate D-glyceraldehyde-3-phosphate-lyase | D-glyceraldehyde + glycerone phosphate ⇌ D-fructofuranose 1-phosphate(2-) | intracellular | 4.1.2.13 | HPPN135_00875 | -
MNXR2194_i: L-Fuculose-1-phosphate lactaldehyde-lyase | (S)-lactaldehyde + glycerone phosphate ⇌ L-fuculose 1-phosphate(2-) | intracellular | 4.1.2.17 | HPPN135_00570 | -
MNXR39683_i: D-Fructose-1,6-bisphosphate 1-phosphohydrolase | H2O + D-fructofuranose 1,6-bisphosphate(4-) ⇌ beta-D-fructofuranose 6-phosphate(2-) + phosphate | intracellular | 3.1.3.11 | HPPN135_07830 | -
MNXR39694_i: ATP:D-fructose-6-phosphate 1-phosphotransferase | H(+) + D-fructofuranose 1,6-bisphosphate(4-) + ADP ⇌ ATP + beta-D-fructofuranose 6-phosphate(2-) | intracellular | 2.7.1.11 | HPPN135_07830 | -
MNXR39690_i: diphosphate:D-fructose-6-phosphate 1-phosphotransferase | H(+) + D-fructofuranose 1,6-bisphosphate(4-) + phosphate ⇌ diphosphate(3-) + beta-D-fructofuranose 6-phosphate(2-) | intracellular | 2.7.1.90 | HPPN135_07830 | -
MNXR3412_i: GTP:alpha-D-mannose-1-phosphate guanylyltransferase | H(+) + GTP + alpha-D-mannose 1-phosphate(2-) ⇌ diphosphate(3-) + GDP-alpha-D-mannose | intracellular | 2.7.7.13 | HPPN135_00205 | -
MNXR2783_i: GDP-mannose 4,6-hydro-lyase (GDP-4-dehydro-6-deoxy-D-mannose-forming) | H2O + GDP-4-dehydro-6-deoxy-alpha-D-mannose(2-) ⇌ GDP-alpha-D-mannose | intracellular | 4.2.1.47 | HPPN135_00210 | -
MNXR55693_i: GDP:D-mannose-1-phosphate guanylyltransferase | H(+) + GDP-alpha-D-mannose + phosphate ⇌ H(+) + GDP(2-) + alpha-D-mannose 1-phosphate(2-) | intracellular | 2.7.7.22 | HPPN135_00205 | -
MNXR4351_i: D-mannose 6-phosphate 1,6-phosphomutase | alpha-D-mannose 1-phosphate(2-) ⇌ D-mannopyranose 6-phosphate(2-) | intracellular | 5.4.2.8 | HPPN135_06550 | -
MNXR2597_i: GDP-L-fucose:NADP+ 4-oxidoreductase (3,5-epimerizing) | H(+) + GDP-4-dehydro-6-deoxy-alpha-D-mannose(2-) + NADPH ⇌ GDP-beta-L-fucose(2-) + NADP(+) | intracellular | 1.1.1.271 | HPPN135_00215 | -